PWY-5497,P164-PWY in Neurospora crassa OR74A
Subsystem of iJDZ836 (ModelSEED/ModelSEEDDatabase), a genome-scale metabolic model of Neurospora crassa OR74A. It holds 8 reactions.

- xanthine + H2O => 4-ureido-5-imidazole carboxylate + H+ in the cytosol. R127-RXN, no gene assigned.
- 4-ureido-5-imidazole carboxylate + H2O + H+ => ammonia + 4-amino-5-imidazole carboxylate + CO2 in the cytosol. R128-RXN, no gene assigned.
- 4-amino-5-imidazole carboxylate + H+ => 4-aminoimidazole + CO2 in the cytosol. R62-RXN, no gene assigned.
- 4-aminoimidazole + H2O => ammonia + 4-imidazolone + 2 H+ in the cytosol. R13-RXN (EC 3.5.4.8), no gene assigned.
- 4-imidazolone + H2O + H+ => N-formimino-glycine in the cytosol. R63-RXN (EC 3.5.2.-), no gene assigned.
- N-formimino-glycine + tetrahydrofolate + 2 H+ => glycine + 5-formiminotetrahydrofolate in the cytosol. GLYCINE-FORMIMINOTRANSFERASE-RXN (EC 2.1.2.4), no gene assigned.
- 5-formiminotetrahydrofolate + H+ => ammonia + 5,10-methenyltetrahydrofolate in the cytosol. 4.3.1.4-RXN, no gene assigned.
- 6,8-dihydroxypurine + H2O => urate + 4 H+ in the cytosol. RXN-8752, no gene assigned.